Sulfur metabolism - Corynebacterium diphtheriae NCTC 13129
KEGG pathway cdi00920
Organism: Corynebacterium diphtheriae NCTC 13129 (Prokaryotes > Bacteria > Actinomycetota > Corynebacterium)
The steps and any description are KEGG's general ones. This genome's genes are matched to them by orthology.
Class: Metabolism > Energy metabolism

Cysteine biosynthesis, serine => cysteine (module M00021, complete in this genome):
Step 1: L-Serine => O-Acetyl-L-serine. L-Serine + Acetyl-CoA <=> O-Acetyl-L-serine + CoA (R00586, EC 2.3.1.30). Catalysed by serine O-acetyltransferase: cysE (DIP1891).
Step 2: O-Acetyl-L-serine + Hydrogen sulfide => L-Cysteine. O-Acetyl-L-serine + Hydrogen sulfide <=> L-Cysteine + Acetate (R00897, EC 2.5.1.47). Catalysed by cysteine synthase: DIP1890.

Further reactions:
- 3'-Phosphoadenylyl sulfate => Adenylyl sulfate. 3'-Phosphoadenylyl sulfate + H2O <=> Adenylyl sulfate + Orthophosphate (R00508, EC 3.1.3.7). Catalysed by 3'(2'), 5'-bisphosphate nucleotidase: DIP0826; bifunctional oligoribonuclease and PAP phosphatase NrnA: DIP1475.
- Thiosulfate => Sulfite. Thiosulfate + Cyanide ion <=> Sulfite + Thiocyanate (R01931, EC 2.8.1.1). Catalysed by thiosulfate/3-mercaptopyruvate sulfurtransferase: sseA (DIP0650), DIP1270, DIP2099.
- L-Homoserine => O-Succinyl-L-homoserine. Succinyl-CoA + L-Homoserine <=> CoA + O-Succinyl-L-homoserine (R01777, EC 2.3.1.46). Catalysed by homoserine O-acetyltransferase/O-succinyltransferase: metX (DIP0623).
- Alkanesulfonate => Sulfite. Alkanesulfonate + Reduced FMN + Oxygen <=> Aldehyde + FMN + Sulfite + H2O (R07210, EC 1.14.14.5). Catalysed by FMN reductase: DIP1437.
- Methanesulfonic acid => Sulfite. Methanesulfonic acid + Reduced FMN + Oxygen <=> FMN + Sulfite + H2O + Formaldehyde (R10206, EC 1.14.14.34, 1.14.14.5). Catalysed by FMN reductase: DIP1437.

Modules complete in this genome:
- Cysteine biosynthesis, serine => cysteine (M00021)
